One subsystem of Weissella_confusa_MAG_01_testmultiplegenomes (TheMEMOLab/SalmonMicrobialGenomeAtlas_SMGA), a genome-scale metabolic model of Weissella confusa: 4 reactions and 3 genes.
The model file names no subsystems; reactions are grouped by the subsystem or pathway that their identifiers have in BiGG, VMH, KEGG or MetaCyc, so a group may be only a fragment of its pathway.

1. UDP glucose 4 epimerase, EC 5.1.3.2
   UDPglucose <-> UDPgalactose  (cytosol)
   Genes: Weissella_confusa_MAG_01__testmultiplegenomes.RAST.CDS.717

2. UDP glucose alpha D galactose 1 phosphate uridylyltransferase, EC 2.7.7.12
   UDPglucose + Alpha-D-Galactose 1-phosphate <-> D-Glucose 1-phosphate + UDPgalactose  (cytosol)
   Genes: Weissella_confusa_MAG_01__testmultiplegenomes.RAST.CDS.681

3. ATP D galactose 1 phosphotransferase, EC 2.7.1.6
   ATP + D-Galactose -> H+ + ADP + Alpha-D-Galactose 1-phosphate  (cytosol)
   Genes: Weissella_confusa_MAG_01__testmultiplegenomes.RAST.CDS.682

4. UTP alpha D galactose 1 phosphate uridylyltransferase, EC 2.7.7.10
   UTP + Alpha-D-Galactose 1-phosphate -> Diphosphate + UDPgalactose  (cytosol)
   Genes: Weissella_confusa_MAG_01__testmultiplegenomes.RAST.CDS.681

Subsystem: Galactose metabolism